One subsystem of AGORA2 Coprococcus nov ERR1203948, a genome-scale metabolic model of Coprococcus nov ERR1203948, version 2.01: 8 reactions and 5 genes.

1. acetyl-CoA C-acyltransferase (butanoyl-CoA) (r), EC 2.3.1.16
   Acetyl-CoA + Butanoyl-CoA <=> 3-Oxohexanoyl-CoA + CoA  (cytosol)
   Genes: (ERR1203948.contigs.RAST.CDS.2565 or ERR1203948.contigs.RAST.CDS.2568) or (ERR1203948.contigs.RAST.CDS.2568 or ERR1203948.contigs.RAST.CDS.2565)
   MetaNetX MNXR343

2. acetyl-CoA C-acyltransferase (hexanoyl-CoA) (r), EC 2.3.1.16
   Acetyl-CoA + Hexanoyl-CoA (n-C6:0CoA) <=> 3-Oxooctanoyl-CoA + CoA  (cytosol)
   Genes: ERR1203948.contigs.RAST.CDS.2565 or ERR1203948.contigs.RAST.CDS.2568
   MetaNetX MNXR344

3. acetyl-CoA C-acyltransferase (octanoyl-CoA) (r), EC 2.3.1.16
   Acetyl-CoA + Octanoyl-CoA (n-C8:0CoA) <=> 3-Oxodecanoyl-CoA + CoA  (cytosol)
   Genes: ERR1203948.contigs.RAST.CDS.2565 or ERR1203948.contigs.RAST.CDS.2568
   MetaNetX MNXR345

4. acetyl-CoA C-acyltransferase (decanoyl-CoA) (r), EC 2.3.1.16
   Acetyl-CoA + Decanoyl-CoA (n-C10:0CoA) <=> 3-Oxododecanoyl-CoA + CoA  (cytosol)
   Genes: ERR1203948.contigs.RAST.CDS.2565 or ERR1203948.contigs.RAST.CDS.2568
   MetaNetX MNXR346

5. acetyl-CoA C-acyltransferase (dodecanoyl-CoA) (r), EC 2.3.1.16
   Acetyl-CoA + Dodecanoyl-CoA (n-C12:0CoA) <=> 3-Oxotetradecanoyl-CoA + CoA  (cytosol)
   Genes: ERR1203948.contigs.RAST.CDS.2565 or ERR1203948.contigs.RAST.CDS.2568
   MetaNetX MNXR347

6. acetyl-CoA C-acyltransferase (tetradecanoyl-CoA) (r), EC 2.3.1.16
   Acetyl-CoA + Tetradecanoyl-CoA (n-C14:0CoA) <=> 3-oxopalmitoyl-CoA(4-) + CoA  (cytosol)
   Genes: ERR1203948.contigs.RAST.CDS.2565 or ERR1203948.contigs.RAST.CDS.2568
   MetaNetX MNXR348

7. Acetyl Coenzyme A Acp Transacylase, EC 2.3.1.38
   acyl carrier protein + Acetyl-CoA <=> Acetyl-ACP + CoA  (cytosol)
   Genes: ERR1203948.contigs.RAST.CDS.395 and ERR1203948.contigs.RAST.CDS.401
   MetaNetX MNXR35617

8. Malonyl Coenzyme A-Acp Transacylase, EC 2.3.1.85
   acyl carrier protein + Malonyl-CoA <=> CoA + Malonyl-[acyl-carrier protein]  (cytosol)
   Genes: ERR1203948.contigs.RAST.CDS.398
   MetaNetX MNXR35619

Subsystem: Fatty acid oxidation